One subsystem of KBase model GCF_000020365.1, a genome-scale metabolic model of Desulforapulum autotrophicum HRM2: 10 reactions and 19 genes.
The model file names no subsystems; reactions are grouped by the subsystem or pathway that their identifiers have in BiGG, VMH, KEGG or MetaCyc, so a group may be only a fragment of its pathway.

- Phosphate + Oxaloacetate + H+ <=> H2O + CO2 + Phosphoenolpyruvate in the cytosol. phosphate:oxaloacetate carboxy-lyase (adding phosphate;phosphoenolpyruvate-forming) (EC 4.1.1.31), encoded by HRM2_RS08710.
- ATP + Phosphate + Pyruvate <=> PPi + AMP + Phosphoenolpyruvate + 2 H+ in the cytosol. ATP:pyruvate,phosphate phosphotransferase (EC 2.7.9.1), encoded by HRM2_RS11445 and HRM2_RS06160.
- Oxaloacetate + H+ => CO2 + Pyruvate in the cytosol. oxaloacetate carboxy-lyase (pyruvate-forming) (EC 1.1.1.38, 1.1.1.40, 4.1.1.112), encoded by HRM2_RS19070 and HRM2_RS19005.
- H2O + ATP + Pyruvate => Phosphate + AMP + Phosphoenolpyruvate + 3 H+ in the cytosol. ATP:pyruvate,water phosphotransferase (EC 2.7.9.2), encoded by HRM2_RS01720 and HRM2_RS11390 and HRM2_RS01605 and HRM2_RS21190.
- 2 Cytochrome c3+ + L-Lactate <=> Pyruvate + 2 H+ + 2 Cytochrome c2+ in the cytosol. (S)-Lactate:ferricytochrome-c 2-oxidoreductase (EC 1.1.2.3), encoded by HRM2_RS20290.
- Acetyl-CoA + Formate <=> CoA + Pyruvate in the cytosol. Acetyl-CoA:formate C-acetyltransferase (EC 2.3.1.54), encoded by (HRM2_RS24395 and HRM2_RS02095) or (HRM2_RS02100 and HRM2_RS24400).
- H2O + NAD + L-Lactaldehyde <=> NADH + 2 H+ + L-Lactate in the cytosol. (S)-lactaldehyde:NAD+ oxidoreductase (EC 1.2.1.-, 1.2.1.21, 1.2.1.22), encoded by HRM2_RS19040 or HRM2_RS01795.
- NAD + L-Malate => NADH + CO2 + Pyruvate in the cytosol. (S)-malate:NAD+ oxidoreductase (decarboxylating) (EC 1.1.1.38, 1.1.1.39), encoded by HRM2_RS06825.
- H2O + (R)-S-Lactoylglutathione => GSH + H+ + D-Lactate in the cytosol. (R)-S-Lactoylglutathione hydrolase (EC 3.1.2.6), encoded by HRM2_RS05905.
- (R)-S-Lactoylglutathione <=> GSH + 2-Oxopropanal in the cytosol. (R)-S-Lactoylglutathione methylglyoxal-lyase (isomerizing) (EC 4.4.1.5), encoded by HRM2_RS11790.

Genes: HRM2_RS01720, HRM2_RS11390, HRM2_RS01605, HRM2_RS21190, HRM2_RS08710, HRM2_RS19070, HRM2_RS19005, HRM2_RS20290, HRM2_RS19040, HRM2_RS01795, HRM2_RS11445, HRM2_RS06160, HRM2_RS06825, HRM2_RS05905, HRM2_RS24395, HRM2_RS02095, HRM2_RS02100, HRM2_RS24400, HRM2_RS11790

Subsystem: Pyruvate metabolism